Glycolysis / Gluconeogenesis in an organism or community that the file does not name
Subsystem of SRR9205914.asm1 (Gibbons-Lab/2021_microbiome_course_data), a genome-scale metabolic model of an organism or community that the file does not name. It holds 29 reactions and 36 genes.
The model file names no subsystems; reactions are grouped by the subsystem or pathway that their identifiers have in BiGG, VMH, KEGG or MetaCyc, so a group may be only a fragment of its pathway.

1. Alcohol dehydrogenase (ethanol, NADP), EC 1.1.1.1, 1.1.1.184, 1.1.1.2, 1.1.1.21, 1.1.1.71
   Ethanol + NADP+ <-> Acetaldehyde + H+ + NADPH  (cytosol)
   Genes: k141_1_86

2. Enolase, EC 4.2.1.11
   D-Glycerate 2-phosphate <-> H2O + Phosphoenolpyruvate  (cytosol)
   Genes: k141_64_301

3. Pyruvate kinase, EC 2.7.1.40
   ADP + H+ + Phosphoenolpyruvate -> ATP + Pyruvate  (cytosol)
   Genes: k141_14_57 or k141_7_8

4. L-lactate dehydrogenase, EC 1.1.1.27
   L-Lactate + NAD+ <-> H+ + NADH + Pyruvate  (cytosol)
   Genes: k141_64_322

5. Pyruvate dehydrogenase, EC 1.2.1.51, 1.2.4.1, 1.8.1.4, 2.3.1.12
   CoA + NAD+ + Pyruvate -> Acetyl-CoA + CO2 + NADH  (cytosol)
   Genes: k141_12_1 or k141_65_171

6. Pyruvate-ferredoxin oxidoreductase, EC 1.2.7.1, 1.2.7.11
   CoA + 2 Oxidized ferredoxin + Pyruvate -> Acetyl-CoA + CO2 + 2 Reduced ferredoxin + H+  (cytosol)
   Genes: k141_14_28 or (k141_14_28 and k141_65_153 and k141_65_154 and k141_65_155)

7. Phosphoenolpyruvate synthase, EC 2.7.9.2
   ATP + H2O + Pyruvate -> AMP + 2 H+ + Phosphoenolpyruvate + Phosphate  (cytosol)
   Genes: k141_46_62

8. Glucose-1-phosphatase, EC 3.1.3.10
   D-Glucose 1-phosphate + H2O -> D-Glucose + Phosphate  (cytosol)
   Genes: k141_21_20

9. Aldose 1-epimerase (glucose)
   D-Glucose (glc__bD_c) <-> D-Glucose (glc__D_c)  (cytosol)
   Genes: k141_26_22

10. Hexokinase (D-glucose:ATP), EC 2.7.1.1, 2.7.1.2
   ATP + D-Glucose -> ADP + D-Glucose 6-phosphate + H+  (cytosol)
   Genes: k141_45_82 or k141_64_38

11. Glucose-6-phosphate phosphatase, EC 3.1.3.58, 3.1.3.9
   D-Glucose 6-phosphate + H2O -> D-Glucose + Phosphate  (cytosol)
   Genes: k141_21_20

12. Glucose-6-phosphate isomerase, EC 5.3.1.9
   D-Glucose 6-phosphate <-> D-Fructose 6-phosphate  (cytosol)
   Genes: k141_1_220

13. Fructose 6-phosphate aldolase, EC 4.1.2
   D-Fructose 6-phosphate <-> Dihydroxyacetone + Glyceraldehyde 3-phosphate  (cytosol)
   Genes: k141_23_1

14. Fructose-bisphosphate aldolase, EC 4.1.2.13
   D-Fructose 1,6-bisphosphate <-> Dihydroxyacetone phosphate + Glyceraldehyde 3-phosphate  (cytosol)
   Genes: k141_64_213 or k141_65_117

15. Triose-phosphate isomerase, EC 5.3.1.1
   Dihydroxyacetone phosphate <-> Glyceraldehyde 3-phosphate  (cytosol)
   Genes: k141_41_207 or k141_42_112

16. Glyceraldehyde-3-phosphate dehydrogenase, EC 1.2.1.12, 1.2.1.59
   Glyceraldehyde 3-phosphate + NAD+ + Phosphate <-> 3-Phospho-D-glyceroyl phosphate + H+ + NADH  (cytosol)
   Genes: k141_40_28

17. Phosphoglycerate kinase, EC 2.7.2.3
   3-Phospho-D-glycerate + ATP <-> 3-Phospho-D-glyceroyl phosphate + ADP  (cytosol)
   Genes: k141_42_112

18. Glucose 6 phosphate isomerase, EC 5.3.1.9
   Beta D glucose 6 phosphate <-> D-Fructose 6-phosphate  (cytosol)
   Genes: k141_1_220

19. Phosphofructokinase, EC 2.7.1.11
   ATP + D-Fructose 6-phosphate -> ADP + D-Fructose 1,6-bisphosphate + H+  (cytosol)
   Genes: k141_1_117 or k141_21_144 or (k141_1_117 and k141_21_144)

20. Fructose-bisphosphatase, EC 3.1.3.11
   D-Fructose 1,6-bisphosphate + H2O -> D-Fructose 6-phosphate + Phosphate  (cytosol)
   Genes: k141_14_34

21. Glucose-6-phosphateisomerase,glycosome
   Alpha-D-glucose 6 phosphate <-> D-Fructose 6-phosphate  (cytosol)
   Genes: k141_1_220

22. Phosphofructokinase (ppi-dependent, EC 2.7.1.90
   D-Fructose 1,6-bisphosphate + H+ + Phosphate -> D-Fructose 6-phosphate + Diphosphate  (cytosol)
   Genes: k141_21_144

23. Glucose-1-phosphatase, EC 3.1.3.10
   D-Glucose 1-phosphate + H2O -> D-Glucose + Phosphate  (periplasm)
   Genes: k141_15_29

24. Glycine-cleavage complex, EC 1.8.1.4
   Dihydrolipolprotein H2S2X + NAD+ -> H+ + Lipoylprotein S2X + NADH  (cytosol)
   Genes: k141_12_1 or k141_65_171 or (k141_12_1 and k141_65_171) or (k141_64_262 and k141_64_323 and k141_65_171)

25. Phosphoenolpyruvate carboxykinase (GTP), EC 4.1.1.32
   GTP + Oxaloacetate -> CO2 + GDP + Phosphoenolpyruvate  (cytosol)
   Genes: k141_64_74

26. Phosphoglucomutase, EC 5.4.2.2, 5.4.2.5
   D-Glucose 1-phosphate <-> Alpha-D-glucose 6 phosphate  (cytosol)
   Genes: k141_65_187

27. Phosphoglycerate mutase, EC 5.4.2.1, 5.4.2.11, 5.4.2.12
   D-Glycerate 2-phosphate <-> 3-Phospho-D-glycerate  (cytosol)
   Genes: k141_21_61 or k141_65_115

28. 1,4-alpha-glucan branching enzyme (glycogen -> bglycogen), EC 2.4.1.18
   Glycogen C6H10O5 -> Branching glycogen  (cytosol)
   Genes: k141_12_26 or k141_21_246

29. Glycogen debranching enzyme (bglycogen -> glycogen), EC 2.4.1.18
   Branching glycogen -> Glycogen C6H10O5  (cytosol)
   Genes: k141_41_235

Genes: k141_1_86, k141_64_301, k141_23_1, k141_64_213, k141_65_117, k141_14_34, k141_21_20, k141_15_29, k141_1_220, k141_26_22, k141_40_28, k141_12_1, k141_65_171, k141_64_262, k141_64_323, k141_12_26, k141_21_246, k141_41_235, k141_45_82, k141_64_38, k141_64_322, k141_64_74, k141_1_117, k141_21_144, k141_65_187, k141_42_112, k141_21_61, k141_65_115, k141_14_28, k141_65_153, k141_65_154, k141_65_155, k141_46_62, k141_14_57, k141_7_8, k141_41_207